KBase model GCF_000013005.1: Reactions with no subsystem (part 1 of 2)
Organism: Erythrobacter litoralis HTCC2594
197 reactions and 195 genes.

1. FACOAL160(ISO) (rxn05250_c0), EC 6.2.1.3
   ATP + CoA + fa6 => PPi + AMP + fa6coa  (cytosol)
   Genes: EL2594_RS06795 and EL2594_RS10565 and EL2594_RS12375 and EL2594_RS11630 and EL2594_RS12615 and EL2594_RS12125 and EL2594_RS14725 and EL2594_RS12995 and EL2594_RS00965 and EL2594_RS11530 and EL2594_RS01975 and EL2594_RS10955 and EL2594_RS00465 and EL2594_RS00335

2. isohexadecanoyl-1-acylglycerol-3-phosphate O-acyltransferase (rxn10219_c0), EC 2.3.1.51
   fa6coa + 1-isohexadecanoyl-sn-glycerol 3-phosphate => CoA + H+ + 1,2-diisohexadecanoyl-sn-glycerol 3-phosphate  (cytosol)
   Genes: EL2594_RS03900 and EL2594_RS08410

3. isohexadecanoyl-phosphatidate cytidylyltransferase (rxn10225_c0), EC 2.7.7.41
   CTP + 1,2-diisohexadecanoyl-sn-glycerol 3-phosphate <=> PPi + H+ + CDP-1,2-diisohexadecanoylglycerol  (cytosol)
   Genes: EL2594_RS03765

4. isohexadecanoyl-CDPdiacylglycerol-serine O-phosphatidyltransferase (rxn10231_c0), EC 2.7.8.8
   L-Serine + CDP-1,2-diisohexadecanoylglycerol => CMP + 2 H+ + Diisohexadecanoylphosphatidylserine  (cytosol)
   Genes: EL2594_RS03720

5. isohexadecanoyl-phosphatidylserine decarboxylase (rxn10237_c0), EC 4.1.1.65
   2 H+ + Diisohexadecanoylphosphatidylserine <=> CO2 + Diisohexadecanoylphosphatidylethanolamine  (cytosol)
   Genes: EL2594_RS11795 and EL2594_RS03715

6. isohexadecanoyl-CDPdiacylglycerol:sn-glycerol-3-phosphate 3-phosphatidyltransferase (rxn10264_c0), EC 2.7.8.5
   Glycerol-3-phosphate + CDP-1,2-diisohexadecanoylglycerol <=> CMP + Diisohexadecanoylphosphatidylglycerophosphate  (cytosol)
   Genes: EL2594_RS03905

7. isohexadecanoyl-glycerol-3-phosphate O-acyltransferase (rxn10210_c0), EC 2.3.1.15
   Glycerol-3-phosphate + fa6coa => CoA + 1-isohexadecanoyl-sn-glycerol 3-phosphate  (cytosol)
   Genes: EL2594_RS08540 and EL2594_RS04740

8. 14-methyl-pentadecanoyl-ACP:[acyl-carrier-protein] transferase (rxn05456_c0), EC 2.3.1.0
   CoA + 2 H+ + 14-methyl-pentadecanoyl-ACP <=> fa6coa + ACP  (cytosol)
   Genes: EL2594_RS07260

9. [Acyl-carrier-protein] acetyltransferase (rxn05457_c0)
   CoA + Myristoyl-ACP <=> Myristoyl-CoA + ACP  (cytosol)
   Genes: EL2594_RS07260

10. myristoyl-glycerol-3-phosphate O-acyltransferase (rxn10203_c0), EC 2.3.1.15
   Glycerol-3-phosphate + Myristoyl-CoA => CoA + 1-tetradecanoyl-sn-glycerol 3-phosphate  (cytosol)
   Genes: EL2594_RS08540 and EL2594_RS04740

11. myristoyl-1-acylglycerol-3-phosphate O-acyltransferase (rxn10212_c0), EC 2.3.1.51
   H+ + Myristoyl-CoA + 1-tetradecanoyl-sn-glycerol 3-phosphate => CoA + 1,2-ditetradecanoyl-sn-glycerol 3-phosphate  (cytosol)
   Genes: EL2594_RS03900 and EL2594_RS08410

12. stearyl-ACP:[acyl-carrier-protein] transferase (rxn05459_c0), EC 2.3.1.3
   CoA + H+ + Octodecanoyl-ACP <=> strcoa + ACP  (cytosol)
   Genes: EL2594_RS07260

13. stearoyl-1-acylglycerol-3-phosphate O-acyltransferase (rxn10213_c0), EC 2.3.1.51
   H+ + strcoa + 1-octadecanoyl-sn-glycerol 3-phosphate => CoA + 1,2-dioctadecanoyl-sn-glycerol 3-phosphate  (cytosol)
   Genes: EL2594_RS03900 and EL2594_RS08410

14. 13-methyl-tetra-decanoyl-ACP:[acyl-carrier-protein] transferase (rxn05453_c0), EC 2.3.1.0
   CoA + 2 H+ + 13-methyl-tetra-decanoyl-ACP <=> fa3coa + ACP  (cytosol)
   Genes: EL2594_RS07260

15. isopentadecanoyl-glycerol-3-phosphate O-acyltransferase (rxn10208_c0), EC 2.3.1.15
   Glycerol-3-phosphate + fa3coa => CoA + 1-isopentadecanoyl-sn-glycerol 3-phosphate  (cytosol)
   Genes: EL2594_RS08540 and EL2594_RS04740

16. isopentadecanoyl-1-acylglycerol-3-phosphate O-acyltransferase (rxn10217_c0), EC 2.3.1.51
   fa3coa + 1-isopentadecanoyl-sn-glycerol 3-phosphate => CoA + H+ + 1,2-diisopentadecanoyl-sn-glycerol 3-phosphate  (cytosol)
   Genes: EL2594_RS03900 and EL2594_RS08410

17. isopentadecanoyl-phosphatidate cytidylyltransferase (rxn10223_c0), EC 2.7.7.41
   CTP + 1,2-diisopentadecanoyl-sn-glycerol 3-phosphate <=> PPi + H+ + CDP-1,2-diisopentadecanoylglycerol  (cytosol)
   Genes: EL2594_RS03765

18. isopentadecanoyl-CDPdiacylglycerol:sn-glycerol-3-phosphate 3-phosphatidyltransferase (rxn10262_c0), EC 2.7.8.5
   Glycerol-3-phosphate + CDP-1,2-diisopentadecanoylglycerol <=> CMP + Diisopentadecanoylphosphatidylglycerophosphate  (cytosol)
   Genes: EL2594_RS03905

19. isopentadecanoyl-CDPdiacylglycerol-serine O-phosphatidyltransferase (rxn10229_c0), EC 2.7.8.8
   L-Serine + CDP-1,2-diisopentadecanoylglycerol => CMP + 2 H+ + Diisopentadecanoylphosphatidylserine  (cytosol)
   Genes: EL2594_RS03720

20. isopentadecanoyl-phosphatidylserine decarboxylase (rxn10235_c0), EC 4.1.1.65
   2 H+ + Diisopentadecanoylphosphatidylserine <=> CO2 + Diisopentadecanoylphosphatidylethanolamine  (cytosol)
   Genes: EL2594_RS11795 and EL2594_RS03715

21. 2-methylbutanoyl-CoA:[acyl-carrier-protein] transferase (rxn05358_c0), EC 2.3.1.0
   2-Methylbutyryl-CoA + ACP <=> CoA + H+ + 2-methylbutyryl-ACP  (cytosol)
   Genes: EL2594_RS07260

22. 4-methyl-3-oxo-hexanoyl-ACP:malonyl-[acyl-carrier-protein] C-acyltransferase (decarboxylating) (rxn05359_c0), EC 2.3.1.0
   Malonyl-acyl-carrierprotein- + 2-methylbutyryl-ACP => CO2 + ACP + 4-methyl-3-oxo-hexanoyl-ACP  (cytosol)
   Genes: EL2594_RS03710 and EL2594_RS08535 and EL2594_RS03945

23. 2-methylpropionyl-CoA:[acyl-carrier-protein] transferase (rxn05408_c0), EC 2.3.1.0
   Isobutyryl-CoA + ACP <=> CoA + H+ + isobutyryl-ACP  (cytosol)
   Genes: EL2594_RS07260

24. 2-methylpropionyl-ACP:malonyl-[acyl-carrier-protein] C-acyltransferase (decarboxylating) (rxn05409_c0), EC 2.3.1.0
   Malonyl-acyl-carrierprotein- + isobutyryl-ACP => CO2 + ACP + 4-methyl-3-oxo-pentanoyl-ACP  (cytosol)
   Genes: EL2594_RS03710 and EL2594_RS08535 and EL2594_RS03945

25. 14-methyl-hexa-decanoyl-ACP:[acyl-carrier-protein] transferase (rxn05452_c0), EC 2.3.1.0
   CoA + 2 H+ + 14-methyl-hexa-decanoyl-ACP <=> fa12coa + ACP  (cytosol)
   Genes: EL2594_RS07260

26. anteisoheptadecanoyl-1-acylglycerol-3-phosphate O-acyltransferase (rxn10215_c0), EC 2.3.1.51
   fa12coa + 1-anteisoheptadecanoyl-sn-glycerol 3-phosphate => CoA + H+ + 1,2-dianteisoheptadecanoyl-sn-glycerol 3-phosphate  (cytosol)
   Genes: EL2594_RS03900 and EL2594_RS08410

27. anteisoheptadecanoyl-phosphatidate cytidylyltransferase (rxn10221_c0), EC 2.7.7.41
   CTP + 1,2-dianteisoheptadecanoyl-sn-glycerol 3-phosphate <=> PPi + H+ + CDP-1,2-dianteisoheptadecanoylglycerol  (cytosol)
   Genes: EL2594_RS03765

28. anteisoheptadecanoyl-CDPdiacylglycerol-serine O-phosphatidyltransferase (rxn10227_c0), EC 2.7.8.8
   L-Serine + CDP-1,2-dianteisoheptadecanoylglycerol => CMP + 2 H+ + Dianteisoheptadecanoylphosphatidylserine  (cytosol)
   Genes: EL2594_RS03720

29. anteisoheptadecanoyl-phosphatidylserine decarboxylase (rxn10233_c0), EC 4.1.1.65
   2 H+ + Dianteisoheptadecanoylphosphatidylserine <=> CO2 + Dianteisoheptadecanoylphosphatidylethanolamine  (cytosol)
   Genes: EL2594_RS11795 and EL2594_RS03715

30. GramNegativeBiomass auto biomass (bio1_biomass)
   35.5403 H2O + 40.1102 ATP + 0.00309647 NAD + 0.00309647 NADP + 0.00309647 CoA + 0.00309647 FAD + 0.00309647 Pyridoxal phosphate + 0.00309647 S-Adenosyl-L-methionine + 0.219088 L-Glutamate + 0.00309647 Heme + 0.00309647 Mn2+ + 0.50987 Glycine + 0.00309647 Zn2+ + 0.427934 L-Alanine + 0.135407 GTP + 0.285438 L-Lysine + 0.200831 L-Aspartate + 0.00309647 GSH + 0.00309647 Sulfate + 0.246697 L-Arginine + 0.0841036 CTP + 0.219088 L-Glutamine + 0.179456 L-Serine + 0.00309647 TPP + 0.00309647 Cu2+ + 0.127801 L-Methionine + 0.0908319 UTP + 0.00309647 Ca2+ + 0.0472019 L-Tryptophan + 0.154519 L-Phenylalanine + 0.120677 L-Tyrosine + 0.0761465 L-Cysteine + 0.00309647 Tetrahydrofolate + 0.00309647 Cl- + 0.375389 L-Leucine + 0.0118217 dATP + 0.00309647 Putrescine + 0.0792636 L-Histidine + 0.184355 L-Proline + 0.200831 L-Asparagine + 0.00309647 Co2+ + 0.352233 L-Valine + 0.211073 L-Threonine + 0.00309647 Calomide + 0.00309647 10-Formyltetrahydrofolate + 0.00309647 K+ + 0.00309647 Riboflavin + 0.0202154 dGTP + 0.00309647 Mg + 0.00309647 Spermidine + 0.241799 L-Isoleucine + 0.00309647 5-Methyltetrahydrofolate + 0.0202154 dCTP + 0.0118217 TTP + 0.00309647 Siroheme + 0.0250106 Bactoprenyl diphosphate + 0.00309647 Fe2+ + 0.00309647 fe3 + 0.00309647 ACP + 0.00309647 2-Demethylmenaquinone 8 + 0.0250106 core oligosaccharide lipid A + 0.00309647 Menaquinone 8 + 0.010648 phosphatidylethanolamine dioctadecanoyl + 0.010648 Phosphatidylglycerol dioctadecanoyl + 0.00309647 Ubiquinone-8 + 0.0250106 Peptidoglycan polymer (n subunits) + 0.010648 Diisoheptadecanoylphosphatidylethanolamine + 0.010648 Dianteisoheptadecanoylphosphatidylethanolamine + 0.010648 Diisoheptadecanoylphosphatidylglycerol + 0.010648 Dianteisoheptadecanoylphosphatidylglycerol + 0.010648 Stearoylcardiolipin (B. subtilis) + 0.010648 Isoheptadecanoylcardiolipin (B. subtilis) + 0.010648 Anteisoheptadecanoylcardiolipin (B. subtilis) + Protein biosynthesis + DNA replication + RNA transcription => 40 ADP + 39.9969 Phosphate + 0.484592 PPi + 40 H+ + 0.00309647 Dimethylbenzimidazole + 0.00309647 Cobinamide + Biomass + 0.00309647 apo-ACP + 0.0250106 Peptidoglycan polymer (n-1 subunits)  (cytosol)

31. Peptidoglycan subunit synthesis (rxn10199_c0)
   Undecaprenyl-diphospho-N-acetylmuramoyl--N-acetylglucosamine-L-ala-D-glu-meso-2-6-diaminopimeloyl-D-ala-D-ala + Peptidoglycan polymer (n-1 subunits) <=> Bactoprenyl diphosphate + Peptidoglycan polymer (n subunits)  (cytosol)
   Genes: EL2594_RS06690 and EL2594_RS11160

32. anteisoheptadecanoyl-CDPdiacylglycerol:sn-glycerol-3-phosphate 3-phosphatidyltransferase (rxn10260_c0), EC 2.7.8.5
   Glycerol-3-phosphate + CDP-1,2-dianteisoheptadecanoylglycerol <=> CMP + Dianteisoheptadecanoylphosphatidylglycerophosphate  (cytosol)
   Genes: EL2594_RS03905

33. anteisoheptadecanoyl-Phosphatidylglycerophosphate phosphohydrolase (rxn10266_c0), EC 3.1.3.27
   H2O + Dianteisoheptadecanoylphosphatidylglycerophosphate => Phosphate + H+ + Dianteisoheptadecanoylphosphatidylglycerol  (cytosol)

34. anteisoheptadecanoyl-cardiolipin synthase (rxn10338_c0)
   2 Dianteisoheptadecanoylphosphatidylglycerol <=> Glycerol + Anteisoheptadecanoylcardiolipin (B. subtilis)  (cytosol)
   Genes: EL2594_RS10790

35. stearoyl-cardiolipin synthase (rxn10336_c0)
   2 Phosphatidylglycerol dioctadecanoyl <=> Glycerol + Stearoylcardiolipin (B. subtilis)  (cytosol)
   Genes: EL2594_RS10790

36. isoheptadecanoyl-cardiolipin synthase (rxn10337_c0)
   2 Diisoheptadecanoylphosphatidylglycerol <=> Glycerol + Isoheptadecanoylcardiolipin (B. subtilis)  (cytosol)
   Genes: EL2594_RS10790

37. myristoyl-cardiolipin synthase (rxn10335_c0)
   2 Phosphatidylglycerol ditetradecanoyl <=> Glycerol + Myristoylcardiolipin (B. subtilis)  (cytosol)
   Genes: EL2594_RS10790

38. isohexadecanoyl-cardiolipin synthase (rxn10342_c0)
   2 Diisohexadecanoylphosphatidylglycerol <=> Glycerol + Isohexadecanoylcardiolipin (B. subtilis)  (cytosol)
   Genes: EL2594_RS10790

39. isopentadecanoyl-cardiolipin synthase (rxn10340_c0)
   2 Diisopentadecanoylphosphatidylglycerol <=> Glycerol + Isopentadecanoylcardiolipin (B. subtilis)  (cytosol)
   Genes: EL2594_RS10790

40. palmitoyl-cardiolipin synthase (rxn10334_c0)
   2 Phosphatidylglycerol dihexadecanoyl <=> Glycerol + Palmitoylcardiolipin (B. subtilis)  (cytosol)
   Genes: EL2594_RS10790

41. isotetradecanoyl-cardiolipin synthase (rxn10339_c0)
   2 Diisotetradecanoylphosphatidylglycerol <=> Glycerol + Isotetradecanoylcardiolipin (B. subtilis)  (cytosol)
   Genes: EL2594_RS10790

42. anteisopentadecanoyl-cardiolipin synthase (rxn10341_c0)
   2 Dianteisopentadecanoylphosphatidylglycerol <=> Glycerol + Anteisopentadecanoylcardiolipin (B. subtilis)  (cytosol)
   Genes: EL2594_RS10790

43. anteisoheptadecanoyl-glycerol-3-phosphate O-acyltransferase (rxn10206_c0), EC 2.3.1.15
   Glycerol-3-phosphate + fa12coa => CoA + 1-anteisoheptadecanoyl-sn-glycerol 3-phosphate  (cytosol)
   Genes: EL2594_RS08540 and EL2594_RS04740

44. 12-methyl-tetra-decanoyl-ACP:[acyl-carrier-protein] transferase (rxn05451_c0), EC 2.3.1.0
   CoA + 2 H+ + 12-methyl-tetra-decanoyl-ACP <=> fa4coa + ACP  (cytosol)
   Genes: EL2594_RS07260

45. anteisopentadecanoyl-glycerol-3-phosphate O-acyltransferase (rxn10209_c0), EC 2.3.1.15
   Glycerol-3-phosphate + fa4coa => CoA + 1-anteisopentadecanoyl-sn-glycerol 3-phosphate  (cytosol)
   Genes: EL2594_RS08540 and EL2594_RS04740

46. anteisopentadecanoyl-1-acylglycerol-3-phosphate O-acyltransferase (rxn10218_c0), EC 2.3.1.51
   fa4coa + 1-anteisopentadecanoyl-sn-glycerol 3-phosphate => CoA + H+ + 1,2-dianteisopentadecanoyl-sn-glycerol 3-phosphate  (cytosol)
   Genes: EL2594_RS03900 and EL2594_RS08410

47. anteisopentadecanoyl-phosphatidate cytidylyltransferase (rxn10224_c0), EC 2.7.7.41
   CTP + 1,2-dianteisopentadecanoyl-sn-glycerol 3-phosphate <=> PPi + H+ + CDP-1,2-dianteisopentadecanoylglycerol  (cytosol)
   Genes: EL2594_RS03765

48. anteisopentadecanoyl-CDPdiacylglycerol-serine O-phosphatidyltransferase (rxn10230_c0), EC 2.7.8.8
   L-Serine + CDP-1,2-dianteisopentadecanoylglycerol => CMP + 2 H+ + Dianteisopentadecanoylphosphatidylserine  (cytosol)
   Genes: EL2594_RS03720

49. anteisopentadecanoyl-phosphatidylserine decarboxylase (rxn10236_c0), EC 4.1.1.65
   2 H+ + Dianteisopentadecanoylphosphatidylserine <=> CO2 + Dianteisopentadecanoylphosphatidylethanolamine  (cytosol)
   Genes: EL2594_RS11795 and EL2594_RS03715

50. anteisopentadecanoyl-CDPdiacylglycerol:sn-glycerol-3-phosphate 3-phosphatidyltransferase (rxn10263_c0), EC 2.7.8.5
   Glycerol-3-phosphate + CDP-1,2-dianteisopentadecanoylglycerol <=> CMP + Dianteisopentadecanoylphosphatidylglycerophosphate  (cytosol)
   Genes: EL2594_RS03905

51. 12-methyl-tridecanoyl-ACP:[acyl-carrier-protein] transferase (rxn05455_c0), EC 2.3.1.0
   CoA + 2 H+ + 12-methyl-tridecanoyl-ACP <=> fa1coa + ACP  (cytosol)
   Genes: EL2594_RS07260

52. isotetradecanoyl-1-acylglycerol-3-phosphate O-acyltransferase (rxn10216_c0), EC 2.3.1.51
   fa1coa + 1-isotetradecanoyl-sn-glycerol 3-phosphate => CoA + H+ + 1,2-diisotetradecanoyl-sn-glycerol 3-phosphate  (cytosol)
   Genes: EL2594_RS03900 and EL2594_RS08410

53. isotetradecanoyl-phosphatidate cytidylyltransferase (rxn10222_c0), EC 2.7.7.41
   CTP + 1,2-diisotetradecanoyl-sn-glycerol 3-phosphate <=> PPi + H+ + CDP-1,2-diisotetradecanoylglycerol  (cytosol)
   Genes: EL2594_RS03765

54. isotetradecanoyl-CDPdiacylglycerol-serine O-phosphatidyltransferase (rxn10228_c0), EC 2.7.8.8
   L-Serine + CDP-1,2-diisotetradecanoylglycerol => CMP + 2 H+ + Diisotetradecanoylphosphatidylserine  (cytosol)
   Genes: EL2594_RS03720

55. isotetradecanoyl-phosphatidylserine decarboxylase (rxn10234_c0), EC 4.1.1.65
   2 H+ + Diisotetradecanoylphosphatidylserine <=> CO2 + Diisotetradecanoylphosphatidylethanolamine  (cytosol)
   Genes: EL2594_RS11795 and EL2594_RS03715

56. isotetradecanoyl-CDPdiacylglycerol:sn-glycerol-3-phosphate 3-phosphatidyltransferase (rxn10261_c0), EC 2.7.8.5
   Glycerol-3-phosphate + CDP-1,2-diisotetradecanoylglycerol <=> CMP + Diisotetradecanoylphosphatidylglycerophosphate  (cytosol)
   Genes: EL2594_RS03905

57. isotetradecanoyl-glycerol-3-phosphate O-acyltransferase (rxn10207_c0), EC 2.3.1.15
   Glycerol-3-phosphate + fa1coa => CoA + 1-isotetradecanoyl-sn-glycerol 3-phosphate  (cytosol)
   Genes: EL2594_RS08540 and EL2594_RS04740

58. 15-methyl-hexa-decanoyl-ACP:[acyl-carrier-protein] transferase (rxn05454_c0), EC 2.3.1.0
   CoA + 2 H+ + 15-methyl-hexa-decanoyl-ACP <=> fa11coa + ACP  (cytosol)
   Genes: EL2594_RS07260

59. isoheptadecanoyl-glycerol-3-phosphate O-acyltransferase (rxn10205_c0), EC 2.3.1.15
   Glycerol-3-phosphate + fa11coa => CoA + 1-isoheptadecanoyl-sn-glycerol 3-phosphate  (cytosol)
   Genes: EL2594_RS08540 and EL2594_RS04740

60. isoheptadecanoyl-1-acylglycerol-3-phosphate O-acyltransferase (rxn10214_c0), EC 2.3.1.51
   fa11coa + 1-isoheptadecanoyl-sn-glycerol 3-phosphate => CoA + H+ + 1,2-diisoheptadecanoyl-sn-glycerol 3-phosphate  (cytosol)
   Genes: EL2594_RS03900 and EL2594_RS08410

61. isoheptadecanoyl-phosphatidate cytidylyltransferase (rxn10220_c0), EC 2.7.7.41
   CTP + 1,2-diisoheptadecanoyl-sn-glycerol 3-phosphate <=> PPi + H+ + CDP-1,2-diisoheptadecanoylglycerol  (cytosol)
   Genes: EL2594_RS03765

62. isoheptadecanoyl-CDPdiacylglycerol-serine O-phosphatidyltransferase (rxn10226_c0), EC 2.7.8.8
   L-Serine + CDP-1,2-diisoheptadecanoylglycerol => CMP + 2 H+ + Diisoheptadecanoylphosphatidylserine  (cytosol)
   Genes: EL2594_RS03720

63. isoheptadecanoyl-phosphatidylserine decarboxylase (rxn10232_c0), EC 4.1.1.65
   2 H+ + Diisoheptadecanoylphosphatidylserine <=> CO2 + Diisoheptadecanoylphosphatidylethanolamine  (cytosol)
   Genes: EL2594_RS11795 and EL2594_RS03715

64. isoheptadecanoyl-CDPdiacylglycerol:sn-glycerol-3-phosphate 3-phosphatidyltransferase (rxn10259_c0), EC 2.7.8.5
   Glycerol-3-phosphate + CDP-1,2-diisoheptadecanoylglycerol <=> CMP + Diisoheptadecanoylphosphatidylglycerophosphate  (cytosol)
   Genes: EL2594_RS03905

65. isoheptadecanoyl-Phosphatidylglycerophosphate phosphohydrolase (rxn10265_c0), EC 3.1.3.27
   H2O + Diisoheptadecanoylphosphatidylglycerophosphate => Phosphate + H+ + Diisoheptadecanoylphosphatidylglycerol  (cytosol)

66. 3-methylbutanoyl-CoA:[acyl-carrier-protein] transferase (rxn05383_c0), EC 2.3.1.0
   Isovaleryl-CoA + ACP <=> CoA + H+ + isovaleryl-ACP  (cytosol)
   Genes: EL2594_RS07260

67. 3-methylbutanoyl-ACP:malonyl-[acyl-carrier-protein] C-acyltransferase (decarboxylating) (rxn05384_c0), EC 2.3.1.0
   Malonyl-acyl-carrierprotein- + isovaleryl-ACP => CO2 + ACP + 5-methyl-3-oxo-hexanoyl-ACP  (cytosol)
   Genes: EL2594_RS03710 and EL2594_RS08535 and EL2594_RS03945

68. 5-methyl-3-oxo-hexanoyl-ACP:NADP+ oxidoreductase (rxn05385_c0), EC 1.1.1.0
   NADPH + H+ + 5-methyl-3-oxo-hexanoyl-ACP <=> NADP + 5-methyl-3-hydroxy-hexanoyl-ACP  (cytosol)
   Genes: EL2594_RS07255 and EL2594_RS07090 and EL2594_RS07300 and EL2594_RS11280

69. 5-methyl-3-hydroxy-hexanoyl-ACP hydro-lyase (rxn05386_c0), EC 4.2.1.0
   5-methyl-3-hydroxy-hexanoyl-ACP => H2O + 5-methyl-trans-hex-2-enoyl-ACP  (cytosol)

70. 5-methyl-trans-hex-2-enoyl-ACP:NAD+ oxidoreductase (A-specific) (rxn05439_c0), EC 1.3.1.0
   NADH + H+ + 5-methyl-trans-hex-2-enoyl-ACP => NAD + 5-methyl-hexanoyl-ACP  (cytosol)
   Genes: EL2594_RS13190 and EL2594_RS06665

71. 5-methyl-hexanoyl-ACP:malonyl-[acyl-carrier-protein] C-acyltransferase (decarboxylating) (rxn05388_c0), EC 2.3.1.0
   Malonyl-acyl-carrierprotein- + 5-methyl-hexanoyl-ACP => CO2 + ACP + 7-methyl-3-oxo-octanoyl-ACP  (cytosol)
   Genes: EL2594_RS03710 and EL2594_RS08535 and EL2594_RS03945

72. 7-methyl-3-oxo-octanoyl-ACP:NADP+ oxidoreductase (rxn05389_c0), EC 1.1.1.0
   NADPH + H+ + 7-methyl-3-oxo-octanoyl-ACP <=> NADP + 7-methyl-3-hydroxy-octanoyl-ACP  (cytosol)
   Genes: EL2594_RS07255 and EL2594_RS07090 and EL2594_RS07300 and EL2594_RS11280

73. 7-methyl-3-hydroxy-octanoyl-ACP hydro-lyase (rxn05390_c0), EC 4.2.1.0
   7-methyl-3-hydroxy-octanoyl-ACP => H2O + 7-methyl-trans-oct-2-enoyl-ACP  (cytosol)

74. 7-methyl-trans-oct-2-enoyl-ACP:NAD+ oxidoreductase (A-specific) (rxn05440_c0), EC 1.3.1.0
   NADH + H+ + 7-methyl-trans-oct-2-enoyl-ACP => NAD + 7-methyl-octanoyl-ACP  (cytosol)
   Genes: EL2594_RS13190 and EL2594_RS06665

75. 7-methyl-octanoyl-ACP:malonyl-[acyl-carrier-protein] C-acyltransferase (decarboxylating) (rxn05392_c0), EC 2.3.1.0
   Malonyl-acyl-carrierprotein- + 7-methyl-octanoyl-ACP => CO2 + ACP + 9-methyl-3-oxo-decanoyl-ACP  (cytosol)
   Genes: EL2594_RS03710 and EL2594_RS08535 and EL2594_RS03945

76. 9-methyl-3-oxo-decanoyl-ACP:NADP+ oxidoreductase (rxn05393_c0), EC 1.1.1.0
   NADPH + H+ + 9-methyl-3-oxo-decanoyl-ACP <=> NADP + 9-methyl-3-hydroxy-decanoyl-ACP  (cytosol)
   Genes: EL2594_RS07255 and EL2594_RS11280 and EL2594_RS07300 and EL2594_RS07090

77. 9-methyl-3-hydroxy-decanoyl-ACP hydro-lyase (rxn05394_c0), EC 4.2.1.0
   9-methyl-3-hydroxy-decanoyl-ACP => H2O + 9-methyl-trans-dec-2-enoyl-ACP  (cytosol)

78. 9-methyl-trans-dec-2-enoyl-ACP:NAD+ oxidoreductase (A-specific) (rxn05441_c0), EC 1.3.1.0
   NADH + H+ + 9-methyl-trans-dec-2-enoyl-ACP => NAD + 9-methyl-decanoyl-ACP  (cytosol)
   Genes: EL2594_RS13190 and EL2594_RS06665

79. 9-methyl-decanoyl-ACP:malonyl-[acyl-carrier-protein] C-acyltransferase (decarboxylating) (rxn05396_c0), EC 2.3.1.0
   Malonyl-acyl-carrierprotein- + 9-methyl-decanoyl-ACP => CO2 + ACP + 11-methyl-3-oxo-dodecanoyl-ACP  (cytosol)
   Genes: EL2594_RS03710 and EL2594_RS08535 and EL2594_RS03945

80. 11-methyl-3-oxo-dodecanoyl-ACP:NADP+ oxidoreductase (rxn05397_c0), EC 1.1.1.0
   NADPH + H+ + 11-methyl-3-oxo-dodecanoyl-ACP <=> NADP + 11-methyl-3-hydroxy-dodecanoyl-ACP  (cytosol)
   Genes: EL2594_RS07255 and EL2594_RS11280 and EL2594_RS07300 and EL2594_RS07090

81. 11-methyl-3-hydroxy-dodecanoyl-ACP hydro-lyase (rxn05398_c0), EC 4.2.1.0
   11-methyl-3-hydroxy-dodecanoyl-ACP => H2O + 11-methyl-trans-dodec-2-enoyl-ACP  (cytosol)

82. 11-methyl-trans-dodec-2-enoyl-ACP:NAD+ oxidoreductase (A-specific) (rxn05442_c0), EC 1.3.1.0
   NADH + H+ + 11-methyl-trans-dodec-2-enoyl-ACP => NAD + 11-methyl-dodecanoyl-ACP  (cytosol)
   Genes: EL2594_RS13190 and EL2594_RS06665

83. 11-methyl-dodecanoyl-ACP:malonyl-[acyl-carrier-protein] C-acyltransferase (decarboxylating) (rxn05400_c0), EC 2.3.1.0
   Malonyl-acyl-carrierprotein- + 11-methyl-dodecanoyl-ACP => CO2 + ACP + 13-methyl-3-oxo-tetra-decanoyl-ACP  (cytosol)
   Genes: EL2594_RS03710 and EL2594_RS08535 and EL2594_RS03945

84. 13-methyl-3-oxo-tetra-decanoyl-ACP:NADP+ oxidoreductase (rxn05401_c0), EC 1.1.1.0
   NADPH + H+ + 13-methyl-3-oxo-tetra-decanoyl-ACP <=> NADP + 13-methyl-3-hydroxy-tetra-decanoyl-ACP  (cytosol)
   Genes: EL2594_RS07255 and EL2594_RS11280 and EL2594_RS07300 and EL2594_RS07090

85. 13-methyl-3-hydroxy-tetra-decanoyl-ACP hydro-lyase (rxn05402_c0), EC 4.2.1.0
   13-methyl-3-hydroxy-tetra-decanoyl-ACP => H2O + 13-methyl-trans-tetra-dec-2-enoyl-ACP  (cytosol)

86. 13-methyl-trans-tetra-dec-2-enoyl-ACP:NAD+ oxidoreductase (A-specific) (rxn05443_c0), EC 1.3.1.0
   NADH + H+ + 13-methyl-trans-tetra-dec-2-enoyl-ACP => NAD + 13-methyl-tetra-decanoyl-ACP  (cytosol)
   Genes: EL2594_RS13190 and EL2594_RS06665

87. 13-methyl-tetra-decanoyl-ACP:malonyl-[acyl-carrier-protein] C-acyltransferase (decarboxylating) (rxn05404_c0), EC 2.3.1.0
   Malonyl-acyl-carrierprotein- + 13-methyl-tetra-decanoyl-ACP => CO2 + ACP + 15-methyl-3-oxo-hexa-decanoyl-ACP  (cytosol)
   Genes: EL2594_RS03710 and EL2594_RS08535 and EL2594_RS03945

88. 15-methyl-3-oxo-hexa-decanoyl-ACP:NADP+ oxidoreductase (rxn05405_c0), EC 1.1.1.0
   NADPH + H+ + 15-methyl-3-oxo-hexa-decanoyl-ACP <=> NADP + 15-methyl-3-hydroxy-hexa-decanoyl-ACP  (cytosol)
   Genes: EL2594_RS07255 and EL2594_RS11280 and EL2594_RS07300 and EL2594_RS07090

89. 15-methyl-3-hydroxy-hexa-decanoyl-ACP hydro-lyase (rxn05406_c0), EC 4.2.1.0
   15-methyl-3-hydroxy-hexa-decanoyl-ACP => H2O + 15-methyl-trans-hexa-dec-2-enoyl-ACP  (cytosol)

90. 15-methyl-trans-hexa-dec-2-enoyl-ACP:NAD+ oxidoreductase (A-specific) (rxn05444_c0), EC 1.3.1.0
   NADH + H+ + 15-methyl-trans-hexa-dec-2-enoyl-ACP => NAD + 15-methyl-hexa-decanoyl-ACP  (cytosol)
   Genes: EL2594_RS13190 and EL2594_RS06665

91. 4-methyl-3-oxo-pentanoyl-ACP:NADP+ oxidoreductase (rxn05410_c0), EC 1.1.1.0
   NADPH + H+ + 4-methyl-3-oxo-pentanoyl-ACP <=> NADP + 4-methyl-3-hydroxy-pentanoyl-ACP  (cytosol)
   Genes: EL2594_RS07255 and EL2594_RS11280 and EL2594_RS07300 and EL2594_RS07090

92. 4-methyl-3-oxo-hexanoyl-ACP:NADP+ oxidoreductase (rxn05360_c0), EC 1.1.1.0
   NADPH + H+ + 4-methyl-3-oxo-hexanoyl-ACP <=> NADP + 4-methyl-3-hydroxy-hexanoyl-ACP  (cytosol)
   Genes: EL2594_RS07255 and EL2594_RS11280 and EL2594_RS07300 and EL2594_RS07090

93. 4-methyl-3-hydroxy-hexanoyl-ACP hydro-lyase (rxn05361_c0), EC 4.2.1.0
   4-methyl-3-hydroxy-hexanoyl-ACP => H2O + 4-methyl-trans-hex-2-enoyl-ACP  (cytosol)

94. 4-methyl-trans-hex-2-enoyl-ACP:NAD+ oxidoreductase (A-specific) (rxn05433_c0), EC 1.3.1.0
   NADH + H+ + 4-methyl-trans-hex-2-enoyl-ACP => NAD + 4-methyl-hexanoyl-ACP  (cytosol)
   Genes: EL2594_RS13190 and EL2594_RS06665

95. 4-methyl-hexanoyl-ACP:malonyl-[acyl-carrier-protein] C-acyltransferase (decarboxylating) (rxn05363_c0), EC 2.3.1.0
   Malonyl-acyl-carrierprotein- + 4-methyl-hexanoyl-ACP => CO2 + ACP + 6-methyl-3-oxo-octanoyl-ACP  (cytosol)
   Genes: EL2594_RS03710 and EL2594_RS08535 and EL2594_RS03945

96. 6-methyl-3-oxo-octanoyl-ACP:NADP+ oxidoreductase (rxn05364_c0), EC 1.1.1.0
   NADPH + H+ + 6-methyl-3-oxo-octanoyl-ACP <=> NADP + 6-methyl-3-hydroxy-octanoyl-ACP  (cytosol)
   Genes: EL2594_RS07255 and EL2594_RS07090 and EL2594_RS07300 and EL2594_RS11280

97. 6-methyl-3-hydroxy-octanoyl-ACP hydro-lyase (rxn05365_c0), EC 4.2.1.0
   6-methyl-3-hydroxy-octanoyl-ACP => H2O + 6-methyl-trans-oct-2-enoyl-ACP  (cytosol)